Nitrogen cycle - Couchioplanes caeruleus
KEGG pathway ccaz01310
Organism: Couchioplanes caeruleus (Prokaryotes > Bacteria > Actinomycetota > Couchioplanes)
Projected from a reference pathway through KEGG orthologs, so not all of it need apply to this organism.
Class: Pathway map

Assimilatory nitrate reduction, nitrate => ammonia (module M00531, complete in this genome)
Step 1: Nitrate => Nitrite. Nitrite + Acceptor + H2O <=> Nitrate + Reduced acceptor (R00798, EC 1.7.99.-). Catalysed by nitrate reductase / nitrite oxidoreductase, alpha subunit: COUCH_22450, COUCH_27795; nitrate reductase / nitrite oxidoreductase, beta subunit: narH (COUCH_22445), narH (COUCH_27800); nitrate reductase gamma subunit: narI (COUCH_22435), narI (COUCH_27810).
Step 2: Nitrite => Ammonia. Ammonia + 3 NAD+ + 2 H2O <=> Nitrite + 3 NADH + 3 H+ (R00787, EC 1.7.1.4). Catalysed by nitrite reductase [NAD(P)H] large subunit: nirB (COUCH_25060). Alternatively: Ammonia + 3 NADP+ + 2 H2O <=> Nitrite + 3 NADPH + 3 H+ (R00789, EC 1.7.1.4). Catalysed by nitrite reductase [NAD(P)H] large subunit: nirB.

Further reactions
- Nitrate => Nitrite. Nitrate + Hydroquinone <=> Nitrite + Quinone + H2O (R09497, EC 1.7.5.1). Catalysed by nitrate reductase / nitrite oxidoreductase, alpha subunit: COUCH_22450, COUCH_27795; nitrate reductase / nitrite oxidoreductase, beta subunit: narH; nitrate reductase gamma subunit: narI.

Modules complete in this genome
- Assimilatory nitrate reduction, nitrate => ammonia (M00531)
